Propanoate metabolism in Halomonas
Subsystem of HalomonasmodelV3 (EnuhBlaise/Halomonas-elongata-Genome-Scale-Model), a genome-scale metabolic model of Halomonas. It holds 4 reactions and 6 genes.
The model file names no subsystems; reactions are grouped by the subsystem or pathway that their identifiers have in BiGG, VMH, KEGG or MetaCyc, so a group may be only a fragment of its pathway.

reaction | equation | compartment | EC | gene rule | PMID
Acetyl-CoA synthase (propionate) | ATP + CoA + Propionate (n-C3:0) => AMP + Propanoyl-CoA + Diphosphate | cytosol | 6.2.1.17 | fig_2745_489_peg_2070 or fig_2745_489_peg_3807 | -
Propionyl-CoA carboxylase | ATP + Bicarbonate + Propanoyl-CoA => ADP + H+ + (S)-Methylmalonyl-CoA + Phosphate | cytosol | 6.4.1.3 | - | -
(S)-Methylmalonate semialdehyde:NAD+ oxidoreductase (CoA-propanoylating) | CoA + NAD+ + (S)-Methylmalonate semialdehyde => CO2 + NADH + Propanoyl-CoA | cytosol | 1.2.1.27 | fig_2745_489_peg_124 or fig_2745_489_peg_2377 or fig_2745_489_peg_907 | -
Acetoacetyl-CoA:acetate CoA-transferase | Acetoacetate + ATP + CoA <=> AMP + Diphosphate + Acetoacetyl-CoA | cytosol | 6.2.1.16 | fig|6666666.879901.peg.2881 | -

Genes: fig_2745_489_peg_2070, fig_2745_489_peg_3807, fig_2745_489_peg_124, fig_2745_489_peg_2377, fig_2745_489_peg_907, fig|6666666.879901.peg.2881